One subsystem of Path2Models BMID000000141371, a genome-scale metabolic model of Nitrosococcus watsoni (strain C-113): 1 reaction and 2 genes.
The model assigns no subsystems; reactions are grouped by the KEGG pathway of their KEGG reaction, so a group may be only a fragment of its pathway. Arrows are two-way because the pipeline did not curate directions.

1. sedoheptulose-7-phosphate:D-glyceraldehyde-3-phosphate glycolaldehydetransferase, EC 2.2.1.-, 2.2.1.1
   sedoheptulose 7-phosphate(2-) + 1-deoxy-1-imino-D-erythrose 4-phosphate <-> 3-amino-3-deoxy-D-fructose 6-phosphate + D-ribose 5-phosphate  (intracellular)
   Genes: Nwat_0280 or Nwat_0369

Subsystem: Biosynthesis of ansamycins